One subsystem of Lactobacillus taiwanensis strain 601b (Tjmoutinho/Lactobacillus), a genome-scale metabolic model of Lactobacillus taiwanensis: 3 reactions and 1 gene.
The model file names no subsystems; reactions are grouped by the subsystem or pathway that their identifiers have in BiGG, VMH, KEGG or MetaCyc, so a group may be only a fragment of its pathway.

1. rxn07875, EC 1.2.1.-, 1.2.1.86
   H2O + NAD + Geranial <-> NADH + 2 H+ + Geranic acid  (cytosol)
   Genes: 508451_._9_._peg_._1569

2. rxn07876, EC 1.2.1.-
   H2O + NAD + (R)-(+)-Citronellal <-> NADH + 2 H+ + Citronellate  (cytosol)
   Genes: 508451_._9_._peg_._1569

3. rxn07885, EC 1.2.1.-
   H2O + NAD + (S)-(-)-Citronellal <-> NADH + 2 H+ + Citronellate  (cytosol)
   Genes: 508451_._9_._peg_._1569

Subsystem: Geraniol degradation